One subsystem of iRJ1321_auto (pwendering/respiration_modelling), a genome-scale metabolic model of an organism or community that the file does not name: 3 reactions and 20 genes.

1. enoyl-CoA hydratase (C10:0), EC 4.2.1.17
   H2O + (2E)-Decenoyl-CoA → (S)-Hydroxydecanoyl-CoA  (mitochondrion)
   Genes: (Naga_100006g32) or (Naga_100006g36) or (Naga_100001g38) or (Naga_100268g10) or (Naga_100196g7) or (Naga_100113g7) or (Naga_100034g21) or (Naga_100220g12) or (Naga_100466g3)

2. 3-hydroxyacyl-CoA dehydrogenase (C10:0), EC 1.1.1.35
   NAD+ + (S)-Hydroxydecanoyl-CoA → H+ + Reduced nicotinamide adenine dinucleotide + 3-Oxodecanoyl-CoA  (mitochondrion)
   Genes: (Naga_100268g10) or (Naga_100078g17) or (Naga_100116g18) or (Naga_100713g1) or (Naga_100466g3)

3. acetyl-CoA C-acyltransferase (C10:0), EC 2.3.1.16
   CoA + 3-Oxodecanoyl-CoA → Acetyl coenzyme A + Octanoyl-CoA  (mitochondrion)
   Genes: (Naga_100022g39) or (Naga_100076g17) or (Naga_101811g1) or (Naga_102303g1) or (Naga_102381g1) or (Naga_102524g1) or (Naga_102909g1) or (Naga_103117g1) or (Naga_100466g3)

Genes: Naga_100022g39, Naga_100076g17, Naga_101811g1, Naga_102303g1, Naga_102381g1, Naga_102524g1, Naga_102909g1, Naga_103117g1, Naga_100466g3, Naga_100268g10, Naga_100078g17, Naga_100116g18, Naga_100713g1, Naga_100006g32, Naga_100006g36, Naga_100001g38, Naga_100196g7, Naga_100113g7, Naga_100034g21, Naga_100220g12

Subsystem: Lipid metabolism: Fatty acid elongation in mitochondria